SRR9222073.asm1 (Gibbons-Lab/2021_microbiome_course_data): Murein Biosynthesis
Organism: an organism or community that the file does not name
10 reactions and 8 genes.
The model file names no subsystems; reactions are grouped by the subsystem or pathway that their identifiers have in BiGG, VMH, KEGG or MetaCyc, so a group may be only a fragment of its pathway.

- H2O + Two linked disacharide pentapeptide and tripeptide murein units (uncrosslinked, middle of chain) => D-Alanine + Two linked disacharide tetrapeptide and tripeptide murein units (uncrosslinked, middle of chain) in the periplasm. Murein D,D-carboxypeptidase (murein5p3p) (periplasm) (EC 3.4.16.4), encoded by k79_112_47 or k79_33_1.
- 2 Undecaprenyl-diphospho-N-acetylmuramoyl-(N-acetylglucosamine)-L-ala-D-glu-meso-2,6-diaminopimeloyl-D-ala-D-ala [cytosol] => 2 H+ [cytosol] + Two linked disacharide pentapeptide murein units (uncrosslinked, middle of chain) [periplasm] + 2 Undecaprenyl diphosphate [cytosol]. Murein polymerizing transglycosylase, encoded by k79_132_62 or k79_132_66 or k79_36_30 or k79_87_81 or (k79_132_66 and k79_36_30) or (k79_132_66 and k79_87_81).
- Two linked disacharide pentapeptide murein units (uncrosslinked, middle of chain) => D-Alanine + Two disacharide linked murein units, pentapeptide crosslinked tetrapeptide (A2pm->D-ala) (middle of chain) in the periplasm. Murein crosslinking transpeptidase 1A:(A2pm->D-ala) (periplasm), encoded by k79_132_61 or k79_132_62 or k79_31_7 or k79_36_30 or k79_87_81.
- H2O + Two disacharide linked murein units, pentapeptide crosslinked tetrapeptide (A2pm->D-ala) (middle of chain) => D-Alanine + Two disacharide linked murein units, tetrapeptide corsslinked tetrapeptide (A2pm->D-ala) (middle of chain) in the periplasm. Murein D,D-carboxypeptidase (murein5px4p) (periplasm) (EC 3.4.16.4), encoded by k79_112_47 or k79_33_1.
- Two linked disacharide pentapeptide murein units (uncrosslinked, middle of chain) => D-Alanyl-D-alanine + Two disacharide linked murein units, pentapeptide corsslinked tripeptide (A2pm->A2pm) (middle of chain) in the periplasm. Murein crosslinking transpeptidase 1B:(A2pm->A2pm) (periplasm), encoded by k79_132_62 or k79_31_7 or k79_36_30 or k79_87_81.
- H2O + Two linked disacharide pentapeptide murein units (uncrosslinked, middle of chain) => D-Alanine + Two linked disacharide pentapeptide and tetrapeptide murein units (uncrosslinked, middle of chain) in the periplasm. Murein D,D-carboxypeptidase (murein5p5p) (periplasm) (EC 3.4.16.4), encoded by k79_112_47 or k79_33_1.
- H2O + Two linked disacharide pentapeptide and tetrapeptide murein units (uncrosslinked, middle of chain) => D-Alanine + Two linked disacharide tetrapeptide murein units (uncrosslinked, middle of chain) in the periplasm. Murein D,D-carboxypeptidase (murein5p4p) (periplasm) (EC 3.4.16.4), encoded by k79_112_47 or k79_33_1.
- Two linked disacharide pentapeptide murein units (uncrosslinked, middle of chain) [periplasm] + Undecaprenyl-diphospho-N-acetylmuramoyl-(N-acetylglucosamine)-L-ala-D-glu-meso-2,6-diaminopimeloyl-D-ala-D-ala [cytosol] => H+ [cytosol] + Three linked disacharide pentapeptide murein units (uncrosslinked, middle of chain) [periplasm] + Undecaprenyl diphosphate [cytosol]. Murein polymerizing transglycosylase 2 (three linked units), encoded by k79_132_66 or k79_36_30 or k79_87_81 or (k79_132_66 and k79_36_30) or (k79_132_66 and k79_87_81).
- Three linked disacharide pentapeptide murein units (uncrosslinked, middle of chain) => 2 D-Alanine + Three disacharide linked murein units (pentapeptide crosslinked tetrapeptide (A2pm->D-ala) tetrapeptide corsslinked tetrapeptide (A2pm->D-ala)) (middle of chain) in the periplasm. Murein crosslinking transpeptidase 1A:(A2pm->D-ala) (periplasm), encoded by k79_132_61 or k79_132_62 or k79_31_7 or k79_36_30 or k79_87_81.
- H2O + Three disacharide linked murein units (pentapeptide crosslinked tetrapeptide (A2pm->D-ala) tetrapeptide corsslinked tetrapeptide (A2pm->D-ala)) (middle of chain) => D-Alanine + Three disacharide linked murein units (tetrapeptide crosslinked tetrapeptide (A2pm->D-ala) & tetrapeptide corsslinked tetrapeptide (A2pm->D-ala)) (middle of chain) in the periplasm. Murein D,D-carboxypeptidase (murein5px4px4p) (periplasm) (EC 3.4.16.4), encoded by k79_112_47 or k79_33_1.

Genes: k79_132_61, k79_132_62, k79_31_7, k79_36_30, k79_87_81, k79_112_47, k79_33_1, k79_132_66